A KEGG organism pathway
Organism: Cedecea neteri ND14a (Prokaryotes > Bacteria > Enterobacteria > Cedecea)
Projected from a reference pathway through KEGG orthologs, so not all of it need apply to this organism.

## Reactions
* L-Tyrosine <=> 3-(4-Hydroxyphenyl)pyruvate. L-Tyrosine + 2-Oxoglutarate <=> 3-(4-Hydroxyphenyl)pyruvate + L-Glutamate (R00734, EC 2.6.1.1, 2.6.1.57, 2.6.1.9). Catalysed by aspartate aminotransferase: LH86_12250; histidinol-phosphate aminotransferase: LH86_19150; aromatic-amino-acid transaminase: LH86_06680.
* Prephenate => 3-(4-Hydroxyphenyl)pyruvate. Prephenate + NAD+ <=> 3-(4-Hydroxyphenyl)pyruvate + CO2 + NADH + H+ (R01728, EC 1.3.1.12). Catalysed by chorismate mutase / prephenate dehydrogenase: tyrA (LH86_00360).

This pathway is Novobiocin biosynthesis - Cedecea neteri ND14a.
KEGG pathway cen00401
Class: Metabolism > Biosynthesis of other secondary metabolites
